Pathway: Glutathione metabolism - Chlamydia trachomatis B/Jali20/OT
KEGG pathway ctj00480
Organism: Chlamydia trachomatis B/Jali20/OT (Prokaryotes > Bacteria > Chlamydiota > Chlamydia)
Derived from the reference map by orthology, which does not show that the pathway is active here.
Class: Metabolism > Metabolism of other amino acids

Reactions
  Cys-Gly => Glycine + L-Cysteine. Cys-Gly + H2O <=> L-Cysteine + Glycine (R00899, EC 3.4.11.1). Catalysed by leucyl aminopeptidase: JALI_0451.
  R-S-Cysteinylglycine => S-Substituted L-cysteine + Glycine. R-S-Cysteinylglycine + H2O <=> S-Substituted L-cysteine + Glycine (R04951, EC 3.4.11.1). Catalysed by leucyl aminopeptidase: JALI_0451.
  NADP+ => NADPH. 6-Phospho-D-gluconate + NADP+ <=> D-Ribulose 5-phosphate + CO2 + NADPH + H+ (R01528, EC 1.1.1.44). Catalysed by 6-phosphogluconate dehydrogenase: gnd (JALI_0621).
  NADP+ => NADPH. beta-D-Glucose 6-phosphate + NADP+ <=> D-Glucono-1,5-lactone 6-phosphate + NADPH + H+ (R02736, EC 1.1.1.363, 1.1.1.49). Catalysed by glucose-6-phosphate 1-dehydrogenase: zwf (JALI_1791).
